# 2-Oxocarboxylic acid metabolism - Chryseobacterium joostei
KEGG pathway cjt01210
Organism: Chryseobacterium joostei (Prokaryotes > Bacteria > Bacteroidota > Chryseobacterium)
Projected from a reference pathway through KEGG orthologs, so not all of it need apply to this organism.
Class: Pathway map

[Valine/isoleucine biosynthesis, pyruvate => valine / 2-oxobutanoate => isoleucine (module M00019, complete in this genome)]
Step 1: Pyruvate => (S)-2-Acetolactate. (S)-2-Acetolactate + CO2 <=> 2 Pyruvate (R00226, EC 2.2.1.6). Catalysed by acetolactate synthase I/II/III large subunit: ilvB (EG359_21345); acetolactate synthase I/III small subunit: EG359_21350.
Step 2: (S)-2-Acetolactate <=> 3-Hydroxy-3-methyl-2-oxobutanoic acid (R05071, EC 1.1.1.86). Catalysed by ketol-acid reductoisomerase: ilvC (EG359_21355).
Step 3: 3-Hydroxy-3-methyl-2-oxobutanoic acid => (R)-2,3-Dihydroxy-3-methylbutanoate. (R)-2,3-Dihydroxy-3-methylbutanoate + NADP+ <=> 3-Hydroxy-3-methyl-2-oxobutanoic acid + NADPH + H+ (R04440, EC 1.1.1.86). Catalysed by ketol-acid reductoisomerase: ilvC.
* Alternative to steps 2-3: (S)-2-Acetolactate => (R)-2,3-Dihydroxy-3-methylbutanoate. (R)-2,3-Dihydroxy-3-methylbutanoate + NADP+ <=> (S)-2-Acetolactate + NADPH + H+ (R04439, EC 1.1.1.86). Catalysed by ketol-acid reductoisomerase: ilvC.
Step 4: (R)-2,3-Dihydroxy-3-methylbutanoate => 3-Methyl-2-oxobutanoic acid. (R)-2,3-Dihydroxy-3-methylbutanoate <=> 3-Methyl-2-oxobutanoic acid + H2O (R04441, EC 4.2.1.9). Catalysed by dihydroxy-acid dehydratase: ilvD (EG359_21340).
Step 5: 3-Methyl-2-oxobutanoic acid <=> L-Valine. L-Valine + 2-Oxoglutarate <=> 3-Methyl-2-oxobutanoic acid + L-Glutamate (R01214, EC 2.6.1.42). Catalysed by branched-chain amino acid aminotransferase: EG359_01305, ilvE (EG359_21335).
Step 6: New starting compound: 2-Oxobutanoate => (S)-2-Aceto-2-hydroxybutanoate. Pyruvate + 2-Oxobutanoate <=> (S)-2-Aceto-2-hydroxybutanoate + CO2 (R08648, EC 2.2.1.6). Catalysed by acetolactate synthase I/II/III large subunit: ilvB; acetolactate synthase I/III small subunit: EG359_21350.
Step 7: (S)-2-Aceto-2-hydroxybutanoate <=> (R)-3-Hydroxy-3-methyl-2-oxopentanoate (R05069, EC 1.1.1.86). Catalysed by ketol-acid reductoisomerase: ilvC.
Step 8: (R)-3-Hydroxy-3-methyl-2-oxopentanoate => (R)-2,3-Dihydroxy-3-methylpentanoate. (R)-2,3-Dihydroxy-3-methylpentanoate + NADP+ <=> (R)-3-Hydroxy-3-methyl-2-oxopentanoate + NADPH + H+ (R05068, EC 1.1.1.86). Catalysed by ketol-acid reductoisomerase: ilvC.
Step 9: (R)-2,3-Dihydroxy-3-methylpentanoate => (S)-3-Methyl-2-oxopentanoic acid. (R)-2,3-Dihydroxy-3-methylpentanoate <=> (S)-3-Methyl-2-oxopentanoic acid + H2O (R05070, EC 4.2.1.9). Catalysed by dihydroxy-acid dehydratase: ilvD.
Step 10: (S)-3-Methyl-2-oxopentanoic acid <=> L-Isoleucine. L-Isoleucine + 2-Oxoglutarate <=> (S)-3-Methyl-2-oxopentanoic acid + L-Glutamate (R02199, EC 2.6.1.42). Catalysed by branched-chain amino acid aminotransferase: EG359_01305, ilvE.

[Citrate cycle, first carbon oxidation, oxaloacetate => 2-oxoglutarate (module M00010, complete in this genome)]
Step 1: Oxaloacetate + Acetyl-CoA => Citrate. Citrate + CoA <=> Acetyl-CoA + H2O + Oxaloacetate (R00351, EC 2.3.3.1). Catalysed by citrate synthase: EG359_16990.
Step 2: Citrate => Isocitrate. Citrate <=> cis-Aconitate + H2O (R01325, EC 4.2.1.3). Catalysed by aconitate hydratase: EG359_13345; aconitate hydratase 2 / 2-methylisocitrate dehydratase: EG359_13340. Then: Isocitrate <=> cis-Aconitate + H2O (R01900, EC 4.2.1.3). Catalysed by aconitate hydratase: EG359_13345; aconitate hydratase 2 / 2-methylisocitrate dehydratase: EG359_13340. Alternatively: Citrate <=> Isocitrate (R01324, EC 4.2.1.3). Catalysed by aconitate hydratase: EG359_13345; aconitate hydratase 2 / 2-methylisocitrate dehydratase: EG359_13340.
Step 3: Isocitrate => 2-Oxoglutarate. Isocitrate + NADP+ <=> Oxalosuccinate + NADPH + H+ (R01899, EC 1.1.1.42). Catalysed by isocitrate dehydrogenase: EG359_05290. Then: Oxalosuccinate <=> 2-Oxoglutarate + CO2 (R00268, EC 1.1.1.42). Catalysed by isocitrate dehydrogenase: EG359_05290. Alternatively: Isocitrate + NADP+ <=> 2-Oxoglutarate + CO2 + NADPH + H+ (R00267, EC 1.1.1.42). Catalysed by isocitrate dehydrogenase: EG359_05290.

[Leucine biosynthesis, 2-oxoisovalerate => 2-oxoisocaproate (module M00432, complete in this genome)]
Step 1: 3-Methyl-2-oxobutanoic acid + Acetyl-CoA => alpha-Isopropylmalate. alpha-Isopropylmalate + CoA <=> Acetyl-CoA + 3-Methyl-2-oxobutanoic acid + H2O (R01213, EC 2.3.3.13). Catalysed by 2-isopropylmalate synthase: EG359_02780.
Step 2: alpha-Isopropylmalate => (2R,3S)-3-Isopropylmalate. alpha-Isopropylmalate <=> 2-Isopropylmaleate + H2O (R03968, EC 4.2.1.33). Catalysed by 3-isopropylmalate/(R)-2-methylmalate dehydratase large subunit: leuC (EG359_02785); 3-isopropylmalate/(R)-2-methylmalate dehydratase small subunit: leuD (EG359_02790). Then: (2R,3S)-3-Isopropylmalate <=> 2-Isopropylmaleate + H2O (R04001, EC 4.2.1.33). Catalysed by 3-isopropylmalate/(R)-2-methylmalate dehydratase large subunit: leuC; 3-isopropylmalate/(R)-2-methylmalate dehydratase small subunit: leuD.
Step 3: (2R,3S)-3-Isopropylmalate => 4-Methyl-2-oxopentanoate. (2R,3S)-3-Isopropylmalate + NAD+ <=> (2S)-2-Isopropyl-3-oxosuccinate + NADH + H+ (R04426, EC 1.1.1.85). Catalysed by 3-isopropylmalate dehydrogenase: leuB (EG359_02795). Then: 4-Methyl-2-oxopentanoate + CO2 <=> (2S)-2-Isopropyl-3-oxosuccinate (R01652). Non-enzymatic.

[Ornithine biosynthesis, glutamate => ornithine (module M00028, partly present)]
Step 1: L-Glutamate => N-Acetyl-L-glutamate. Reaction R00259. No gene is listed for this step.
Step 2: N-Acetyl-L-glutamate => N-Acetyl-L-glutamate 5-phosphate. ATP + N-Acetyl-L-glutamate <=> ADP + N-Acetyl-L-glutamate 5-phosphate (R02649, EC 2.7.2.8). Catalysed by acetylglutamate kinase: argB (EG359_00435).
Step 3: N-Acetyl-L-glutamate 5-phosphate => N-Acetyl-L-glutamate 5-semialdehyde. N-Acetyl-L-glutamate 5-semialdehyde + Orthophosphate + NADP+ <=> N-Acetyl-L-glutamate 5-phosphate + NADPH + H+ (R03443, EC 1.2.1.38). Catalysed by N-acetyl-gamma-glutamyl-phosphate reductase: EG359_00420.
Step 4: N-Acetyl-L-glutamate 5-semialdehyde => N-Acetylornithine. N-Acetylornithine + 2-Oxoglutarate <=> N-Acetyl-L-glutamate 5-semialdehyde + L-Glutamate (R02283, EC 2.6.1.11). Catalysed by acetylornithine/N-succinyldiaminopimelate aminotransferase: EG359_00425, EG359_09915.
Step 5: N-Acetylornithine => L-Ornithine. N-Acetylornithine + H2O <=> Acetate + L-Ornithine (R00669, EC 3.5.1.16). Catalysed by acetylornithine deacetylase: EG359_00440.

[Isoleucine biosynthesis, pyruvate => 2-oxobutanoate (module M00535, partly present)]
Step 1: Pyruvate => (R)-2-Methylmalate. Reaction R07399. No gene is listed for this step.
Step 2: (R)-2-Methylmalate => 2-Methylmaleate. (R)-2-Methylmalate <=> 2-Methylmaleate + H2O (R03896, EC 4.2.1.35). Catalysed by 3-isopropylmalate/(R)-2-methylmalate dehydratase large subunit: leuC; 3-isopropylmalate/(R)-2-methylmalate dehydratase small subunit: leuD.
Step 3: 2-Methylmaleate => D-erythro-3-Methylmalate. 2-Methylmaleate + H2O <=> D-erythro-3-Methylmalate (R03898, EC 4.2.1.35). Catalysed by 3-isopropylmalate/(R)-2-methylmalate dehydratase large subunit: leuC; 3-isopropylmalate/(R)-2-methylmalate dehydratase small subunit: leuD.
Step 4: D-erythro-3-Methylmalate => 2-Oxobutanoate. 2-Oxobutanoate + CO2 + NADH + H+ <=> D-erythro-3-Methylmalate + NAD+ (R00994, EC 1.1.1.85). Catalysed by 3-isopropylmalate dehydrogenase: leuB.

[Further reactions]
* L-Aspartate => 4-Phospho-L-aspartate. ATP + L-Aspartate <=> ADP + 4-Phospho-L-aspartate (R00480, EC 2.7.2.4). Catalysed by aspartate kinase: EG359_08365.
* 4-Phospho-L-aspartate => L-Aspartate 4-semialdehyde. L-Aspartate 4-semialdehyde + Orthophosphate + NADP+ <=> 4-Phospho-L-aspartate + NADPH + H+ (R02291, EC 1.2.1.11). Catalysed by aspartate-semialdehyde dehydrogenase: EG359_16020.
* Links 2-Oxoglutarate + L-Phenylalanine and L-Glutamate + Phenylpyruvate. L-Phenylalanine + 2-Oxoglutarate <=> Phenylpyruvate + L-Glutamate (R00694, EC 2.6.1.1). Catalysed by aspartate aminotransferase: EG359_01410, EG359_03790, EG359_10555.
* Links 2-Oxoglutarate + L-Tyrosine and L-Glutamate + 3-(4-Hydroxyphenyl)pyruvate. L-Tyrosine + 2-Oxoglutarate <=> 3-(4-Hydroxyphenyl)pyruvate + L-Glutamate (R00734, EC 2.6.1.1). Catalysed by aspartate aminotransferase: EG359_01410, EG359_03790, EG359_10555.
* 2-Oxoglutarate => Succinyl-CoA. 2-Oxoglutarate + CoA + NAD+ <=> Succinyl-CoA + CO2 + NADH + H+ (R08549, EC 1.2.1.105). Catalysed by 2-oxoglutarate dehydrogenase E1 component: EG359_04215; dihydrolipoyl dehydrogenase: lpdA (EG359_00200), lpdA (EG359_04475), lpdA (EG359_07225); 2-oxoglutarate dehydrogenase E2 component (dihydrolipoamide succinyltransferase): EG359_04115, odhB (EG359_04210).
* 2-Oxoadipate => Glutaryl-CoA. 2-Oxoadipate + CoA + NAD+ <=> Glutaryl-CoA + CO2 + NADH + H+ (R01933, EC 1.2.1.-). Catalysed by dihydrolipoyl dehydrogenase: lpdA; 2-oxoglutarate dehydrogenase E2 component (dihydrolipoamide succinyltransferase): EG359_04115, odhB.
* Pyruvate => Acetyl-CoA. Pyruvate + CoA + NAD+ <=> Acetyl-CoA + CO2 + NADH + H+ (R00209, EC 1.2.1.104). Catalysed by pyruvate dehydrogenase E1 component subunit alpha: pdhA (EG359_01685); pyruvate dehydrogenase E1 component subunit beta: EG359_09935; dihydrolipoyl dehydrogenase: lpdA; pyruvate dehydrogenase E2 component (dihydrolipoyllysine-residue acetyltransferase): EG359_01690.
* 3-Methyl-2-oxobutanoic acid => 2-Methylpropanoyl-CoA. 3-Methyl-2-oxobutanoic acid + CoA + NAD+ <=> 2-Methylpropanoyl-CoA + CO2 + NADH + H+ (R01210, EC 1.2.1.25). Catalysed by dihydrolipoyl dehydrogenase: lpdA; 2-oxoisovalerate dehydrogenase E1 component: EG359_21545.
* 2-Oxobutanoate <=> (S)-2-Aminobutanoate. (S)-2-Aminobutanoate + 2-Oxoglutarate <=> 2-Oxobutanoate + L-Glutamate (R10991, EC 2.6.1.42). Catalysed by branched-chain amino acid aminotransferase: EG359_01305, ilvE.
* (S)-3-Methyl-2-oxopentanoic acid => (S)-2-Methylbutanoyl-CoA. (S)-3-Methyl-2-oxopentanoic acid + CoA + NAD+ <=> (S)-2-Methylbutanoyl-CoA + CO2 + NADH + H+ (R03171, EC 1.2.1.25). Catalysed by dihydrolipoyl dehydrogenase: lpdA; 2-oxoisovalerate dehydrogenase E1 component: EG359_21545.
* Oxaloacetate <=> L-Aspartate. L-Aspartate + 2-Oxoglutarate <=> Oxaloacetate + L-Glutamate (R00355, EC 2.6.1.1). Catalysed by aspartate aminotransferase: EG359_01410, EG359_03790, EG359_10555.
* alpha-Isopropylmalate => (2R,3S)-3-Isopropylmalate. (2R,3S)-3-Isopropylmalate <=> alpha-Isopropylmalate (R10170, EC 4.2.1.33). Catalysed by 3-isopropylmalate/(R)-2-methylmalate dehydratase large subunit: leuC; 3-isopropylmalate/(R)-2-methylmalate dehydratase small subunit: leuD.
* (2R,3S)-3-Isopropylmalate => 4-Methyl-2-oxopentanoate. (2R,3S)-3-Isopropylmalate + NAD+ <=> 4-Methyl-2-oxopentanoate + CO2 + NADH + H+ (R10052, EC 1.1.1.85). Catalysed by 3-isopropylmalate dehydrogenase: leuB.
* 4-Methyl-2-oxopentanoate <=> L-Leucine. L-Leucine + 2-Oxoglutarate <=> 4-Methyl-2-oxopentanoate + L-Glutamate (R01090, EC 2.6.1.42). Catalysed by branched-chain amino acid aminotransferase: EG359_01305, ilvE.
* 4-Methyl-2-oxopentanoate => 3-Methylbutanoyl-CoA. 4-Methyl-2-oxopentanoate + CoA + NAD+ <=> 3-Methylbutanoyl-CoA + CO2 + NADH + H+ (R01651, EC 1.2.1.25). Catalysed by dihydrolipoyl dehydrogenase: lpdA; 2-oxoisovalerate dehydrogenase E1 component: EG359_21545.
* 2-(2'-Methylthio)ethylmalic acid <=> 3-(2'-Methylthio)ethylmalic acid (R08620, EC 4.2.1.170). Catalysed by 3-isopropylmalate/(R)-2-methylmalate dehydratase large subunit: leuC.
* Links 2-Oxo-5-methylthiopentanoic acid and Homomethionine. 2-Oxo-5-methylthiopentanoic acid + L-Amino acid <=> Homomethionine + 2-Oxo acid (R08622, EC 2.6.1.-). Catalysed by branched-chain amino acid aminotransferase: EG359_01305, ilvE.
* 2-(3'-Methylthio)propylmalic acid <=> 3-(3'-Methylthio)propylmalic acid (R08624, EC 4.2.1.170). Catalysed by 3-isopropylmalate/(R)-2-methylmalate dehydratase large subunit: leuC.
* Links 2-Oxo-6-methylthiohexanoic acid and Dihomomethionine. 2-Oxo-6-methylthiohexanoic acid + L-Amino acid <=> Dihomomethionine + 2-Oxo acid (R08626, EC 2.6.1.-). Catalysed by branched-chain amino acid aminotransferase: EG359_01305, ilvE.
* 2-(4'-Methylthio)butylmalic acid <=> 3-(4'-Methylthio)butylmalic acid (R08628, EC 4.2.1.170). Catalysed by 3-isopropylmalate/(R)-2-methylmalate dehydratase large subunit: leuC.
* 2-(5'-Methylthio)pentylmalic acid <=> 3-(5'-Methylthio)pentylmalic acid (R08634, EC 4.2.1.170). Catalysed by 3-isopropylmalate/(R)-2-methylmalate dehydratase large subunit: leuC.
* 2-(6'-Methylthio)hexylmalic acid <=> 3-(6'-Methylthio)hexylmalic acid (R08641, EC 4.2.1.170). Catalysed by 3-isopropylmalate/(R)-2-methylmalate dehydratase large subunit: leuC.
* 2-(7'-Methylthio)heptylmalic acid <=> 3-(7'-Methylthio)heptylmalic acid (R08645, EC 4.2.1.170). Catalysed by 3-isopropylmalate/(R)-2-methylmalate dehydratase large subunit: leuC.

[Modules complete in this genome]
* Valine/isoleucine biosynthesis, pyruvate => valine / 2-oxobutanoate => isoleucine (M00019)
* Citrate cycle, first carbon oxidation, oxaloacetate => 2-oxoglutarate (M00010)
* Citrate cycle, second carbon oxidation, 2-oxoglutarate => oxaloacetate (M00011)
* Leucine biosynthesis, 2-oxoisovalerate => 2-oxoisocaproate (M00432)
* Pyruvate oxidation, pyruvate => acetyl-CoA (M00307)
